One subsystem of Gut microbiome atlas model msp_0106, a genome-scale metabolic model of Clostridiales bacterium UBA7273 / Firmicutes bacterium CAG:240 (metagenomic species pangenome msp_0106): 21 reactions.
The model file names no subsystems; reactions are grouped by the subsystem or pathway that their identifiers have in BiGG, VMH, KEGG or MetaCyc, so a group may be only a fragment of its pathway.

reaction | equation | compartment | EC | gene rule | PMID
L-Arginine iminohydrolase | H2O + L-Arginine => NH3 + Citrulline | cytosol | 3.5.3.6 | - | -
L-Arginine,NADPH:oxygen oxidoreductase (nitric-oxide-forming) | 3 NADPH + 4 O2 + 2 L-Arginine + 3 H+ <=> 4 H2O + 3 NADP + 2 Citrulline + 2 NO | cytosol | 1.14.13.39 | - | -
L-Arginine carboxy-lyase | L-Arginine + H+ => CO2 + Agmatine | cytosol | 4.1.1.19 | - | -
Agmatine iminohydrolase | H2O + Agmatine => NH3 + N-Carbamoylputrescine | cytosol | 3.5.3.12 | - | -
N-Carbamoylputrescine amidohydrolase | H2O + 2 H+ + N-Carbamoylputrescine => CO2 + NH3 + Putrescine | cytosol | 3.5.1.53 | - | -
putrescine:pyruvate aminotransferase | Pyruvate + Putrescine <=> L-Alanine + 4-Aminobutanal | cytosol | 2.6.1.- | - | -
L-arginine:pyruvate aminotransferase | Pyruvate + L-Arginine <=> L-Alanine + 2-Oxo-5-guanidinopentanoate | cytosol | 2.6.1.84 | - | -
4-Aminobutyraldehyde:NAD+ oxidoreductase | H2O + NADP + 4-Aminobutanal => NADPH + 2 H+ + GABA | cytosol | 1.2.1.3 | - | -
4-aminobutanal:NAD+ 1-oxidoreductase | H2O + NAD + 4-Aminobutanal => NADH + 2 H+ + GABA | cytosol | 1.2.1.19, 1.2.1.3 | - | -
L-Ornithine ammonia-lyase(cyclizing) | Ornithine => NH3 + H+ + L-Proline | cytosol | 4.3.1.12 | - | -
L-Proline:NAD+ 5-oxidoreductase | NAD + L-Proline <=> NADH + H+ + 1-Pyrroline-5-carboxylate | cytosol | 1.5.1.2 | - | -
L-Proline:NADP+ 5-oxidoreductase | NADP + L-Proline <=> NADPH + H+ + 1-Pyrroline-5-carboxylate | cytosol | 1.5.1.2 | - | -
L-Proline racemase | L-Proline <=> D-Proline | cytosol | 5.1.1.4 | - | -
Carbamoyl-phosphate:L-ornithine carbamoyltransferase | Ornithine + Carbamoylphosphate => Phosphate + 2 H+ + Citrulline | cytosol | 2.1.3.3 | - | -
ATP:N-acetyl-L-glutamate 5-phosphotransferase | ATP + H+ + N-Acetyl-L-glutamate <=> ADP + n-acetylglutamyl-phosphate | cytosol | 2.7.2.8 | - | -
4-Guanidinobutanamide amidohydrolase | H2O + 4-Guanidinobutanamide => NH3 + 4-Guanidinobutanoate | cytosol | 3.5.1.4 | - | -
trans-4-Hydroxy-L-proline:NAD+ 5-oxidoreductase | NAD + trans-4-Hydroxy-L-proline <=> NADH + H+ + 3-Hydroxy-L-1-pyrroline-5-carboxylate | cytosol | 1.5.1.2, 1.5.1.12 | - | -
trans-4-Hydroxy-L-proline:NADP+ 5-oxidoreductase | NADP + trans-4-Hydroxy-L-proline <=> NADPH + H+ + 3-Hydroxy-L-1-pyrroline-5-carboxylate | cytosol | 1.5.1.2, 1.5.1.12 | - | -
N-Acetylputrescine:oxygen | H2O + O2 + N-Acetylputrescine => NH3 + H2O2 + N4-Acetylaminobutanal | cytosol | 1.4.3.4 | - | -
N4-Acetylaminobutanal:NAD+ oxidoreductase | H2O + NAD + N4-Acetylaminobutanal => NADH + 2 H+ + 4-Acetamidobutanoate | cytosol | 1.2.1.3 | - | -
trans-L-3-Hydroxyproline hydro-lyase | trans-L-3-Hydroxyproline => H2O + 1-Pyrroline-2-carboxylate | cytosol | 4.2.1.77 | - | -

Subsystem: Arginine and proline metabolism